765963.4 (emmamglass/PATHGENN): Nicotinate and nicotinamide metabolism
Organism: Helicobacter pylori PeCan4
10 reactions and 11 genes.
The model file names no subsystems; reactions are grouped by the subsystem or pathway that their identifiers have in BiGG, VMH, KEGG or MetaCyc, so a group may be only a fragment of its pathway.
Identifiers like hpc:HPPC_04685 are KEGG genes, often of other species, which seem to stand in for this genome's matching genes.

- Nicotinamide ribonucleotide + H2O <-> N-Ribosylnicotinamide + Phosphate in the cytosol. Nicotinamide ribonucleotide phosphohydrolase (EC 3.1.3.5), encoded by hpc:HPPC_04685 or tnr:Thena_1171.
- Phosphate + N-Ribosylnicotinamide <-> Nicotinamide + H+ + Ribose 1-phosphate in the cytosol. N-Ribosylnicotinamide:orthophosphate ribosyltransferase (EC 2.4.2.1), encoded by grl:LPB144_01320 or hhr:HPSH417_05770.
- Nicotinate D-ribonucleoside + Phosphate <-> H+ + Niacin + Ribose 1-phosphate in the cytosol. Nicotinate D-ribonucleoside:orthophosphate ribosyltransferase (EC 2.4.2.1), encoded by grl:LPB144_01320 or hhr:HPSH417_05770.
- ATP + NAD <-> NADP + ADP + H+ in the cytosol. Rxnbwi-19.X (EC 2.7.1.23), encoded by hpc:HPPC_07575.
- Glycerone-phosphate + Iminoaspartate -> Quinolinate + 2 H2O + Phosphate + H+ in the cytosol. Quinolinate Synthase (EC 2.5.1.72), encoded by hpc:HPPC_06670 or saga:M5M_19155.
- H2O + Nicotinamide ribonucleotide <-> NH3 + Nicotinate ribonucleotide in the cytosol. Nicotinamide-D-ribonucleotide amidohydrolase (EC 3.5.1.42), encoded by hpv:HPV225_0979.
- Nicotinate ribonucleotide + H2O -> Nicotinate D-ribonucleoside + Phosphate in the cytosol. Nicotinate D-ribonucleotide phosphohydrolase (EC 3.1.3.5), encoded by hpc:HPPC_04685 or tnr:Thena_1171.
- ATP + Nicotinate ribonucleotide -> Deamido-NAD + PPi in the cytosol. Atp:Nicotinamide-Nucleotide Adenylyltransferase, Nucleus (EC 2.7.7.1, 2.7.7.18), encoded by hpc:HPPC_06575 or wsu:WS0670.
- ATP + NH3 + Deamido-NAD -> NAD + PPi + AMP + 2 H+ in the cytosol. Nad(+) Synthetase (EC 6.3.1.5, 6.3.5.1), encoded by hpc:HPPC_01670.
- ATP + Nicotinamide ribonucleotide <-> NAD + PPi in the cytosol. Atp:Nicotinamide-Nucleotide Adenylyltransferase, Nucleus (EC 2.7.7.1, 2.7.7.18), encoded by hpc:HPPC_06575 or wsu:WS0670.

Genes: hpc:HPPC_04685, tnr:Thena_1171, hpc:HPPC_07575, hpc:HPPC_06670, saga:M5M_19155, hpv:HPV225_0979, hpc:HPPC_06575, wsu:WS0670, hpc:HPPC_01670, grl:LPB144_01320, hhr:HPSH417_05770